Fatty acid oxidation in Eubacterium ramulus ATCC 29099
Subsystem of AGORA2 Eubacterium ramulus ATCC 29099, a genome-scale metabolic model of Eubacterium ramulus ATCC 29099, version 2.01. It holds 8 reactions and 4 genes.

1. acetyl-CoA C-acyltransferase (butanoyl-CoA) (r) (ACACT2r), EC 2.3.1.16
   Acetyl-CoA + Butanoyl-CoA ⇌ 3-Oxohexanoyl-CoA + CoA  (cytosol)
   Genes: g.208433.CDS.2123 or g.208433.CDS.2123
   MetaNetX MNXR343

2. acetyl-CoA C-acyltransferase (hexanoyl-CoA) (r) (ACACT3r), EC 2.3.1.16
   Acetyl-CoA + Hexanoyl-CoA (n-C6:0CoA) ⇌ 3-Oxooctanoyl-CoA + CoA  (cytosol)
   Genes: g.208433.CDS.2123
   MetaNetX MNXR344

3. acetyl-CoA C-acyltransferase (octanoyl-CoA) (r) (ACACT4r), EC 2.3.1.16
   Acetyl-CoA + Octanoyl-CoA (n-C8:0CoA) ⇌ 3-Oxodecanoyl-CoA + CoA  (cytosol)
   Genes: g.208433.CDS.2123
   MetaNetX MNXR345

4. acetyl-CoA C-acyltransferase (decanoyl-CoA) (r) (ACACT5r), EC 2.3.1.16
   Acetyl-CoA + Decanoyl-CoA (n-C10:0CoA) ⇌ 3-Oxododecanoyl-CoA + CoA  (cytosol)
   Genes: g.208433.CDS.2123
   MetaNetX MNXR346

5. acetyl-CoA C-acyltransferase (dodecanoyl-CoA) (r) (ACACT6r), EC 2.3.1.16
   Acetyl-CoA + Dodecanoyl-CoA (n-C12:0CoA) ⇌ 3-Oxotetradecanoyl-CoA + CoA  (cytosol)
   Genes: g.208433.CDS.2123
   MetaNetX MNXR347

6. acetyl-CoA C-acyltransferase (tetradecanoyl-CoA) (r) (ACACT7r), EC 2.3.1.16
   Acetyl-CoA + Tetradecanoyl-CoA (n-C14:0CoA) ⇌ 3-oxopalmitoyl-CoA(4-) + CoA  (cytosol)
   Genes: g.208433.CDS.2123
   MetaNetX MNXR348

7. Acetyl Coenzyme A Acp Transacylase (ACOATA), EC 2.3.1.38
   acyl carrier protein + Acetyl-CoA ⇌ Acetyl-ACP + CoA  (cytosol)
   Genes: g.208433.CDS.210 and g.208433.CDS.225
   MetaNetX MNXR35617

8. Malonyl Coenzyme A-Acp Transacylase (MCOATA), EC 2.3.1.85
   acyl carrier protein + Malonyl-CoA ⇌ CoA + Malonyl-[acyl-carrier protein]  (cytosol)
   Genes: g.208433.CDS.199
   MetaNetX MNXR35619

Genes: g.208433.CDS.2123, g.208433.CDS.210, g.208433.CDS.225, g.208433.CDS.199